Model Exported from COBRA Toolbox (emilpaulitz/PCM): MetaCyc:L-Ndelta-acetylornithine biosynthesis
Organism: an organism or community that the file does not name
4 reactions.

- alpha-Ketoglutarate, 2-Oxoglutarate + L-Ornithine + H+, proton => Glutamate + L-glutamic in the chloroplast. L-ornithine:2-oxo-acid aminotransferase, no gene assigned. Evidence and GPR from Uniprot or BRENDA
- Glutamate + L-glutamic => alpha-Ketoglutarate, 2-Oxoglutarate + L-Ornithine + H+, proton in the chloroplast. L-ornithine:2-oxo-acid aminotransferase (reversible), no gene assigned. Evidence and GPR from Uniprot or BRENDA
- H2O, water + H+, proton + (S)-1-pyrroline-5-carboxylate => L-glutamic in the chloroplast. (spontaneous) (reversible), no gene assigned.
- L-glutamic => H2O, water + H+, proton + (S)-1-pyrroline-5-carboxylate in the chloroplast. (spontaneous), no gene assigned.